Organism: Homo sapiens
Category: Metabolic

## Summary
A triglyceride (TG, triacylglycerol, TAG, or triacylglyceride) is an ester derived from glycerol and three fatty acids. Triglycerides are the main constituents of body fat in humans and other animals, as well as vegetable fat. They are also present in the blood to enable the bidirectional transference of adipose fat and blood glucose from the liver, and are a major component of human skin oils. (Wikipedia) De novo biosynthesis of triglycerides is also known as the phosphatidic acid pathway, and it is mainly associated with the liver and adipose tissue. All membrane-localized enzymes are coloured dark green in the image. First, dihydroxyacetone phosphate (or glycerone phosphate) from glycolysis is used by the cytosolic enzyme glycerol-3-phosphate dehydrogenase [NAD(+)] to synthesize sn-glycerol 3-phosphate. Second, the mitochondrial outer membrane enzyme glycerol-3-phosphate acyltransferase esterifies an acyl-group to the sn-1 position of sn-glycerol 3-phosphate to form 1-acyl-sn-glycerol 3-phosphate (lysophosphatidic acid or LPA). The next three steps are localized to the endoplasmic reticulum membrane. The enzyme 1-acyl-sn-glycerol-3-phosphate acyltransferase converts LPA into phosphatidic acid (1,2-diacyl-sn-glycerol 3-phosphate) by esterifying an acyl-group to the sn-2 position of the glycerol backbone. Next, magnesium-dependent phosphatidate phosphatase catalyzes the conversion of phosphatidic acid into diacylglycerol. Last, the enzyme diacylglycerol O-acyltransferase synthesizes triacylglycerol from diacylglycerol and a fatty acyl-CoA.

## Reactions
1. NADH + Dihydroxyacetone phosphate + Hydrogen Ion => NAD + Glycerol 3-phosphate; catalysed by Glycerol-3-phosphate dehydrogenase [NAD(+)], cytoplasmic (GPD1)
2. Isotetracosanoyl-CoA + Glycerol 3-phosphate => Coenzyme A + LPA(i-24:0/0:0); catalysed by Glycerol-3-phosphate acyltransferase 1, mitochondrial (GPAM)
3. Pentadecanoyl-CoA + LPA(i-24:0/0:0) => Coenzyme A + PA(i-24:0/15:0); catalysed by 1-acyl-sn-glycerol-3-phosphate acyltransferase alpha (AGPAT1)
4. Water + PA(i-24:0/15:0) => DG(i-24:0/15:0/0:0) + Phosphate; catalysed by Phosphatidate phosphatase LPIN1 (LPIN1)
5. Isoeicosanoyl-CoA + DG(i-24:0/15:0/0:0) => Coenzyme A + TG(i-24:0/15:0/i-20:0); catalysed by Diacylglycerol O-acyltransferase 1 (DGAT1)

## Linked pathways
Glycolysis via Dihydroxyacetone phosphate

## Proteins
Glycerol-3-phosphate acyltransferase 1, mitochondrial (GPAM, Q9HCL2); Glycerol-3-phosphate dehydrogenase [NAD(+)], cytoplasmic (GPD1, P21695); 1-acyl-sn-glycerol-3-phosphate acyltransferase alpha (AGPAT1, Q99943); Diacylglycerol O-acyltransferase 1 (DGAT1, O75907); Phosphatidate phosphatase LPIN1 (LPIN1, Q14693)

## Metabolites
Coenzyme A; DG(i-24:0/15:0/0:0); Dihydroxyacetone phosphate; Glycerol 3-phosphate; Hydrogen Ion; Isoeicosanoyl-CoA; Isotetracosanoyl-CoA; LPA(i-24:0/0:0); NAD; NADH; PA(i-24:0/15:0); Pentadecanoyl-CoA; Phosphate; TG(i-24:0/15:0/i-20:0); Water

## References
PMID 18238778, PMID 21873652, PMID 16214399, PMID 8944226, PMID 24549054, PMID 7772607, PMID 14702039, PMID 17974005

Pathway: De Novo Triacylglycerol Biosynthesis TG(i-24:0/15:0/i-20:0) (SMP0042592, PW043496)